One subsystem of AGORA2 Enterococcus faecalis B3126, a genome-scale metabolic model of Enterococcus faecalis B3126, version 2.01: 11 reactions and 9 genes.

reaction | equation | compartment | EC | gene rule | PMID
NAD Kinase | ATP + NAD+ → ADP + H+ + NADP+ | cytosol | 2.7.1.23 | SAU_RS16890 | -
NAD kinase (dTTP) | dTTP + NAD+ → dTDP + H+ + NADP+ | cytosol | 2.7.1.23 | SAU_RS16890 | -
NADH peroxidase | Hydrogen peroxide + H+ + NADH → 2 H2O + NAD+ | cytosol | - | SAU_RS13770 | -
Purine-Nucleoside Phosphorylase | phosphate + N-Ribosylnicotinamide ⇌ H+ + Nicotinamide + alpha-D-Ribose 1-phosphate | cytosol | 2.4.2.-, 2.4.2.1 | (SAU_RS04915 or SAU_RS04910) or SAU_RS04910 | -
nicotinamidase | H2O + Nicotinamide → Nicotinate + Ammonium | cytosol | 3.5.1.19 | SAU_RS19080 | -
NAPRTase | H+ + Nicotinate + 5-Phospho-alpha-D-ribose 1-diphosphate → Nicotinate D-ribonucleotide + Diphosphate | cytosol | 2.4.2.11 | SAU_RS16690 | -
Nicotinate-Nucleotide Adenylyltransferase | ATP + H+ + Nicotinate D-ribonucleotide → Deamino-NAD+ + Diphosphate | cytosol | 2.7.7.1, 2.7.7.18 | 1157364.3.2681_4.peg | -
NAD synthase (nh3) | ATP + Deamino-NAD+ + Ammonium → AMP + H+ + NAD+ + Diphosphate | cytosol | 6.3.1.5, 6.3.5.1 | 1157364.3.2452.peg | -
Nicotinate-nucleotide dimethylbenzimidazole phosphoribosyltransferase | 5,6-Dimethylbenzimidazole + Nicotinate D-ribonucleotide → N1-(5-Phospho-alpha-D-ribosyl)-5,6-dimethylbenzimidazole + H+ + Nicotinate | cytosol | 2.4.2.21 | - | -
nucleotide phosphatase | H+ + Nicotinate + alpha-D-Ribose 1-phosphate ⇌ Nicotinate D-ribonucleoside + phosphate | cytosol | 2.4.2.1 | SAU_RS04915 or SAU_RS04910 | -
Nicotinate D-Ribonucleotide Phosphohydrolase | H2O + Nicotinate D-ribonucleotide → Nicotinate D-ribonucleoside + phosphate | cytosol | 3.1.3.-, 3.1.3.5 | SAU_RS04530 | -

Subsystem: NAD metabolism